Phenylalanine metabolism in Streptococcus pneumoniae 2070425
Subsystem of AGORA2 Streptococcus pneumoniae 2070425, a genome-scale metabolic model of Streptococcus pneumoniae 2070425, version 2.01. It holds 11 reactions and 13 genes.

- D-Erythrose 4-phosphate + H2O + Phosphoenolpyruvate → 2-Dehydro-3-deoxy-D-arabino-heptonate 7-phosphate + phosphate in the cytosol. 3-deoxy-D-arabino-heptulosonate 7-phosphate synthetase (EC 4.1.2.15), encoded by unknown gene and (AMCSP05_RS10880 or AMCSP05_RS10875) and unknown gene.
- 2-Dehydro-3-deoxy-D-arabino-heptonate 7-phosphate → 3-Dehydroquinate + phosphate in the cytosol. 3-dehydroquinate synthase (EC 4.2.3.4), encoded by AMCSP05_RS09535.
- 3-Dehydroquinate → 3-Dehydroshikimate + H2O in the cytosol. 3-dehydroquinate dehydratase, irreversible (EC 4.2.1.10), encoded by AMCSP05_RS09545.
- 3-Dehydroshikimate + H+ + NADPH ⇌ NADP+ + Shikimate in the cytosol. shikimate dehydrogenase (EC 1.1.1.25), encoded by AMCSP05_RS09540.
- ATP + Shikimate → ADP + H+ + Shikimate 5-phosphate in the cytosol. shikimate kinase (EC 2.7.1.71), encoded by 914133.3.1265_1.peg.
- Phosphoenolpyruvate + Shikimate 5-phosphate ⇌ 5-O-(1-Carboxyvinyl)-3-phosphoshikimate + phosphate in the cytosol. 3-phosphoshikimate 1-carboxyvinyltransferase (EC 2.5.1.19), encoded by 914133.3.1266.peg.
- 5-O-(1-Carboxyvinyl)-3-phosphoshikimate → chorismate + phosphate in the cytosol. chorismate synthase (EC 4.2.3.5), encoded by 914133.3.1269_9.peg.
- chorismate → Prephenate in the cytosol. chorismate mutase (EC 5.4.99.5), encoded by 914133.3.1203_10.peg.
- L-Arogenate + Oxaloacetate ⇌ L-aspartate + Prephenate in the cytosol. L-arogenate:2-oxoglutarate aminotransferase (EC 2.6.1.57), encoded by 914133.3.1435_21.peg or 914133.3.21_18.peg or 914133.3.978_20.peg.
- H+ + Prephenate → CO2 + H2O + keto-phenylpyruvate in the cytosol. prephenate dehydratase (EC 4.2.1.51), encoded by 914133.3.1264_13.peg.
- 2-Oxoglutarate + L-phenylalanine ⇌ L-glutamate + keto-phenylpyruvate in the cytosol. Phenylalanine Transaminase (EC 2.6.1.1, 2.6.1.42, 2.6.1.5, 2.6.1.57, 2.6.1.58, 2.6.1.9), encoded by 914133.3.1435_21.peg or 914133.3.21_18.peg or 914133.3.978_20.peg.